One subsystem of AGORA2 Escherichia coli O104 H4 str H112180283, a genome-scale metabolic model of Escherichia coli O104 H4 str H112180283, version 2.01: 1144 reactions (part 4 of 6).

- glycine betaine [extracellular space] <=> glycine betaine [periplasm]. glycine betaine diffusion extracellular to periplasm, no gene assigned.
- ATP [cytosol] + glycine betaine [periplasm] + Water [cytosol] => ADP [cytosol] + glycine betaine [cytosol] + proton [cytosol] + hydrogenphosphate [cytosol]. Glycine betaine transport via ABC system, periplasmatic, no gene assigned.
- glycine betaine [periplasm] + proton [periplasm] <=> glycine betaine [cytosol] + proton [cytosol]. Glycine betaine transport via proton symport, reversible, periplasmatic, no gene assigned.
- Glycerol 3-phosphate [extracellular space] <=> Glycerol 3-phosphate [periplasm]. Glycerol 3-phosphate diffusion extracellular to periplasm, no gene assigned.
- ATP [cytosol] + Glycerol 3-phosphate [periplasm] + Water [cytosol] => ADP [cytosol] + Glycerol 3-phosphate [cytosol] + proton [cytosol] + hydrogenphosphate [cytosol]. sn-Glycerol 3-phosphate transport via ABC system, periplasmatic (EC 3.6.3.20), no gene assigned.
- Glycerol 3-phosphate [periplasm] + proton [periplasm] => Glycerol 3-phosphate [cytosol] + proton [cytosol]. glycerol-3-phosphate transport in via proton symport irreversible, periplasmatic, no gene assigned.
- glycolate [extracellular space] <=> glycolate [periplasm]. glycolate diffusion extracellular to periplasm, no gene assigned.
- glycolate [periplasm] + proton [periplasm] <=> glycolate [cytosol] + proton [cytosol]. glycolate transport via proton symport, reversible, periplasmatic, no gene assigned.
- Gly-Cys [extracellular space] <=> Gly-Cys [periplasm]. Gly-Cys diffusion extracellular to periplasm, no gene assigned.
- ATP [cytosol] + Gly-Cys [periplasm] + Water [cytosol] => ADP [cytosol] + Gly-Cys [cytosol] + proton [cytosol] + hydrogenphosphate [cytosol]. Gly-Cys ABC transporter, periplasmatic, no gene assigned.
- Glycerol [extracellular space] <=> Glycerol [periplasm]. Glycerol diffusion extracellular to periplasm, no gene assigned.
- Glycerol [cytosol] <=> Glycerol [periplasm]. Glycerol Transport via Channel, periplasmatic, no gene assigned.
- Glycyl-L-glutamine [extracellular space] <=> Glycyl-L-glutamine [periplasm]. Glycyl-L-glutamine diffusion extracellular to periplasm, no gene assigned.
- ATP [cytosol] + Glycyl-L-glutamine [periplasm] + Water [cytosol] => ADP [cytosol] + Glycyl-L-glutamine [cytosol] + proton [cytosol] + hydrogenphosphate [cytosol]. Glycyl-L-glutamine transport via ABC system, periplasmatic, no gene assigned.
- Glycyl-L-glutamate [extracellular space] <=> Glycyl-L-glutamate [periplasm]. Glycyl-L-glutamate diffusion extracellular to periplasm, no gene assigned.
- ATP [cytosol] + Glycyl-L-glutamate [periplasm] + Water [cytosol] => ADP [cytosol] + Glycyl-L-glutamate [cytosol] + proton [cytosol] + hydrogenphosphate [cytosol]. Glycyl-L-glutamate transport via ABC system, periplasmatic, no gene assigned.
- Glycylleucine [extracellular space] <=> Glycylleucine [periplasm]. Glycylleucine diffusion extracellular to periplasm, no gene assigned.
- Glycylleucine [periplasm] + proton [periplasm] => Glycylleucine [cytosol] + proton [cytosol]. Transport of Glycylleucine by the Apical Pept1 Amino Acid Transporters, periplasmatic, no gene assigned.
- Glycyl-L-methionine [extracellular space] <=> Glycyl-L-methionine [periplasm]. Glycyl-L-methionine diffusion extracellular to periplasm, no gene assigned.
- ATP [cytosol] + Glycyl-L-methionine [periplasm] + Water [cytosol] => ADP [cytosol] + Glycyl-L-methionine [cytosol] + proton [cytosol] + hydrogenphosphate [cytosol]. Glycyl-L-methionine transport via ABC system, periplasmatic, no gene assigned.
- Glycylphenylalanine [extracellular space] <=> Glycylphenylalanine [periplasm]. Glycylphenylalanine diffusion extracellular to periplasm, no gene assigned.
- ATP [cytosol] + Glycylphenylalanine [periplasm] + Water [cytosol] => ADP [cytosol] + Glycylphenylalanine [cytosol] + proton [cytosol] + hydrogenphosphate [cytosol]. Glycyl-L-phenylalanine transport via ABC system, periplasmatic, no gene assigned.
- Glycylproline [extracellular space] <=> Glycylproline [periplasm]. Glycylproline diffusion extracellular to periplasm, no gene assigned.
- ATP [cytosol] + Glycylproline [periplasm] + Water [cytosol] => ADP [cytosol] + Glycylproline [cytosol] + proton [cytosol] + hydrogenphosphate [cytosol]. Glycyl-L-proline transport via ABC system, periplasmatic, no gene assigned.
- Glycyl-L-tyrosine [extracellular space] <=> Glycyl-L-tyrosine [periplasm]. Glycyl-L-tyrosine diffusion extracellular to periplasm, no gene assigned.
- ATP [cytosol] + Glycyl-L-tyrosine [periplasm] + Water [cytosol] => ADP [cytosol] + Glycyl-L-tyrosine [cytosol] + proton [cytosol] + hydrogenphosphate [cytosol]. Glycyl-L-tyrosine transport via ABC system, periplasmatic, no gene assigned.
- Glycine [extracellular space] <=> Glycine [periplasm]. Glycine diffusion extracellular to periplasm, no gene assigned.
- Glycine [periplasm] + proton [periplasm] <=> Glycine [cytosol] + proton [cytosol]. Glycine Reversible Transport via Proton Symport, periplasmatic, no gene assigned.
- Gemfibrozil 1-O-Beta-Glucuronide [extracellular space] <=> Gemfibrozil 1-O-Beta-Glucuronide [periplasm]. Gemfibrozil 1-O-Beta-Glucuronide diffusion extracellular to periplasm, no gene assigned.
- Gemfibrozil 1-O-Beta-Glucuronide [periplasm] + proton [periplasm] => Gemfibrozil 1-O-Beta-Glucuronide [cytosol] + proton [cytosol]. Glucuronate transport in via proton symport Gemfibrozil 1-O-Beta-Glucuronide, periplasmatic, no gene assigned.
- M3 Glucuronide [extracellular space] <=> M3 Glucuronide [periplasm]. M3 Glucuronide diffusion extracellular to periplasm, no gene assigned.
- M3 Glucuronide [periplasm] + proton [periplasm] => M3 Glucuronide [cytosol] + proton [cytosol]. Glucuronate transport in via proton symport M3 Glucuronide, periplasmatic, no gene assigned.
- Gemfibrozil M3 (Benzoic Acid Metabolite) [cytosol] => Gemfibrozil M3 (Benzoic Acid Metabolite) [periplasm]. beta-glucuronidase reaction product export Gemfibrozil M3 (Benzoic Acid Metabolite), periplasmatic, no gene assigned.
- Gemfibrozil M3 (Benzoic Acid Metabolite) [extracellular space] <=> Gemfibrozil M3 (Benzoic Acid Metabolite) [periplasm]. Gemfibrozil M3 (Benzoic Acid Metabolite) diffusion extracellular to periplasm, no gene assigned.
- M2 Glucuronide [extracellular space] <=> M2 Glucuronide [periplasm]. M2 Glucuronide diffusion extracellular to periplasm, no gene assigned.
- M2 Glucuronide [periplasm] + proton [periplasm] => M2 Glucuronide [cytosol] + proton [cytosol]. Glucuronate transport in via proton symport M2 Glucuronide, periplasmatic, no gene assigned.
- Gemfibrozil M2 (Benzyl Alcohol Metabolite) [cytosol] => Gemfibrozil M2 (Benzyl Alcohol Metabolite) [periplasm]. beta-glucuronidase reaction product export Gemfibrozil M2 (Benzyl Alcohol Metabolite), periplasmatic, no gene assigned.
- Gemfibrozil M2 (Benzyl Alcohol Metabolite) [extracellular space] <=> Gemfibrozil M2 (Benzyl Alcohol Metabolite) [periplasm]. Gemfibrozil M2 (Benzyl Alcohol Metabolite) diffusion extracellular to periplasm, no gene assigned.
- M1 Glucuronide [extracellular space] <=> M1 Glucuronide [periplasm]. M1 Glucuronide diffusion extracellular to periplasm, no gene assigned.
- M1 Glucuronide [periplasm] + proton [periplasm] => M1 Glucuronide [cytosol] + proton [cytosol]. Glucuronate transport in via proton symport M1 Glucuronide, periplasmatic, no gene assigned.
- Gemfibrozil M1 (4-Ring Hydroxylated Metabolite) [cytosol] => Gemfibrozil M1 (4-Ring Hydroxylated Metabolite) [periplasm]. beta-glucuronidase reaction product export Gemfibrozil M1 (4-Ring Hydroxylated Metabolite), periplasmatic, no gene assigned.
- Gemfibrozil M1 (4-Ring Hydroxylated Metabolite) [extracellular space] <=> Gemfibrozil M1 (4-Ring Hydroxylated Metabolite) [periplasm]. Gemfibrozil M1 (4-Ring Hydroxylated Metabolite) diffusion extracellular to periplasm, no gene assigned.
- Gemfibrozil [cytosol] => Gemfibrozil [periplasm]. beta-glucuronidase reaction product export Gemfibrozil, periplasmatic, no gene assigned.
- Gemfibrozil [extracellular space] <=> Gemfibrozil [periplasm]. Gemfibrozil diffusion extracellular to periplasm, no gene assigned.
- Guanosine [extracellular space] <=> Guanosine [periplasm]. Guanosine diffusion extracellular to periplasm, no gene assigned.
- Guanosine [periplasm] + proton [periplasm] <=> Guanosine [cytosol] + proton [cytosol]. Guanosine Transport in via Proton Symport Reversible, periplasmatic, no gene assigned.
- glucuronide-thiomethyl-acetaminophen conjugate [extracellular space] <=> glucuronide-thiomethyl-acetaminophen conjugate [periplasm]. glucuronide-thiomethyl-acetaminophen conjugate diffusion extracellular to periplasm, no gene assigned.
- glucuronide-thiomethyl-acetaminophen conjugate [periplasm] + proton [periplasm] => glucuronide-thiomethyl-acetaminophen conjugate [cytosol] + proton [cytosol]. Glucuronate transport in via proton symport glucuronide-thiomethyl-acetaminophen conjugate, periplasmatic, no gene assigned.
- Water [extracellular space] <=> Water [periplasm]. Water diffusion extracellular to periplasm, no gene assigned.
- Water [periplasm] <=> Water [cytosol]. H2O Transport via Diffusion, periplasmatic, no gene assigned.
- Hydrogen [cytosol] <=> Hydrogen [periplasm]. hydrogen transport, periplasmatic, no gene assigned.
- Hydrogen [extracellular space] <=> Hydrogen [periplasm]. Hydrogen diffusion extracellular to periplasm, no gene assigned.
- Hexadecanoate (n-C16:0) [extracellular space] <=> Hexadecanoate (n-C16:0) [periplasm]. Hexadecanoate (n-C16:0) diffusion extracellular to periplasm, no gene assigned.
- proton [periplasm] + Hexadecanoate (n-C16:0) [periplasm] => proton [cytosol] + Hexadecanoate (n-C16:0) [cytosol]. Hexadecanoate transport via proton symport, periplasmatic, no gene assigned.
- hexanesulfonate [extracellular space] <=> hexanesulfonate [periplasm]. hexanesulfonate diffusion extracellular to periplasm, no gene assigned.
- ATP [cytosol] + Water [cytosol] + hexanesulfonate [periplasm] => ADP [cytosol] + proton [cytosol] + hexanesulfonate [cytosol] + hydrogenphosphate [cytosol]. hexanesulfonate transport via ABC system, periplasmatic, no gene assigned.
- ATP [cytosol] + Water [cytosol] + Hg2+ [cytosol] => ADP [cytosol] + proton [cytosol] + Hg2+ [periplasm] + hydrogenphosphate [cytosol]. Mercury (Hg+2) ABC transporter, periplasmatic, no gene assigned.
- Hg2+ [extracellular space] <=> Hg2+ [periplasm]. Hg2+ diffusion extracellular to periplasm, no gene assigned.
- L-histidine [extracellular space] <=> L-histidine [periplasm]. L-histidine diffusion extracellular to periplasm, no gene assigned.
- L-histidine [cytosol] <=> L-histidine [periplasm]. Transport of L-Histidine by Y+ Transporter, periplasmatic, no gene assigned.
- ATP [cytosol] + Water [cytosol] + L-histidine [periplasm] => ADP [cytosol] + proton [cytosol] + L-histidine [cytosol] + hydrogenphosphate [cytosol]. L-histidine transport via ABC system, periplasmatic (EC 3.6.3.21), no gene assigned.
- proton [periplasm] + L-histidine [periplasm] => proton [cytosol] + L-histidine [cytosol]. L histidine transport in via proton symport, periplasmatic, no gene assigned.
- Hesperetin 3,7-Diglucuronide [extracellular space] <=> Hesperetin 3,7-Diglucuronide [periplasm]. Hesperetin 3,7-Diglucuronide diffusion extracellular to periplasm, no gene assigned.
- proton [periplasm] + Hesperetin 3,7-Diglucuronide [periplasm] => proton [cytosol] + Hesperetin 3,7-Diglucuronide [cytosol]. Glucuronate transport in via proton symport Hesperetin 3 7-Diglucuronide, periplasmatic, no gene assigned.
- Hesperetin 3-O-Glucuronide 7-Sulfate [extracellular space] <=> Hesperetin 3-O-Glucuronide 7-Sulfate [periplasm]. Hesperetin 3-O-Glucuronide 7-Sulfate diffusion extracellular to periplasm, no gene assigned.
- proton [periplasm] + Hesperetin 3-O-Glucuronide 7-Sulfate [periplasm] => proton [cytosol] + Hesperetin 3-O-Glucuronide 7-Sulfate [cytosol]. Glucuronate transport in via proton symport Hesperetin 3-O-Glucuronide 7-Sulfate, periplasmatic, no gene assigned.
- Hesperetin 3-O-Glucuronide (Aglycone Of Hesperidin) [extracellular space] <=> Hesperetin 3-O-Glucuronide (Aglycone Of Hesperidin) [periplasm]. Hesperetin 3-O-Glucuronide (Aglycone Of Hesperidin) diffusion extracellular to periplasm, no gene assigned.
- proton [periplasm] + Hesperetin 3-O-Glucuronide (Aglycone Of Hesperidin) [periplasm] => proton [cytosol] + Hesperetin 3-O-Glucuronide (Aglycone Of Hesperidin) [cytosol]. Glucuronate transport in via proton symport Hesperetin 3-O-Glucuronide (Aglycone Of Hesperidin), periplasmatic, no gene assigned.
- Hesperetin 3-O-Glucuronide (Aglycone Of Hesperidin) [cytosol] => Hesperetin 3-O-Glucuronide (Aglycone Of Hesperidin) [periplasm]. beta-glucuronidase reaction product export Hesperetin 3-O-Glucuronide (Aglycone Of Hesperidin), periplasmatic, no gene assigned.
- Hesperetin 3-O-Sulfate [cytosol] => Hesperetin 3-O-Sulfate [periplasm]. beta-glucuronidase reaction product export Hesperetin 3-O-Sulfate, periplasmatic, no gene assigned.
- Hesperetin 3-O-Sulfate [extracellular space] <=> Hesperetin 3-O-Sulfate [periplasm]. Hesperetin 3-O-Sulfate diffusion extracellular to periplasm, no gene assigned.
- Hesperetin 7-O-Glucuronide 3-Sulfate [extracellular space] <=> Hesperetin 7-O-Glucuronide 3-Sulfate [periplasm]. Hesperetin 7-O-Glucuronide 3-Sulfate diffusion extracellular to periplasm, no gene assigned.
- proton [periplasm] + Hesperetin 7-O-Glucuronide 3-Sulfate [periplasm] => proton [cytosol] + Hesperetin 7-O-Glucuronide 3-Sulfate [cytosol]. Glucuronate transport in via proton symport Hesperetin 7-O-Glucuronide 3-Sulfate, periplasmatic, no gene assigned.
- Hesperetin 7-O-Glucuronide (Aglycone Of Hesperidin) [extracellular space] <=> Hesperetin 7-O-Glucuronide (Aglycone Of Hesperidin) [periplasm]. Hesperetin 7-O-Glucuronide (Aglycone Of Hesperidin) diffusion extracellular to periplasm, no gene assigned.
- proton [periplasm] + Hesperetin 7-O-Glucuronide (Aglycone Of Hesperidin) [periplasm] => proton [cytosol] + Hesperetin 7-O-Glucuronide (Aglycone Of Hesperidin) [cytosol]. Glucuronate transport in via proton symport Hesperetin 7-O-Glucuronide (Aglycone Of Hesperidin), periplasmatic, no gene assigned.
- Hesperetin 7-O-Glucuronide (Aglycone Of Hesperidin) [cytosol] => Hesperetin 7-O-Glucuronide (Aglycone Of Hesperidin) [periplasm]. beta-glucuronidase reaction product export Hesperetin 7-O-Glucuronide (Aglycone Of Hesperidin), periplasmatic, no gene assigned.
- Hesperetin 7-O-Sulfate [cytosol] => Hesperetin 7-O-Sulfate [periplasm]. beta-glucuronidase reaction product export Hesperetin 7-O-Sulfate, periplasmatic, no gene assigned.
- Hesperetin 7-O-Sulfate [extracellular space] <=> Hesperetin 7-O-Sulfate [periplasm]. Hesperetin 7-O-Sulfate diffusion extracellular to periplasm, no gene assigned.
- Hesperetin [cytosol] => Hesperetin [periplasm]. beta-glucuronidase reaction product export Hesperetin, periplasmatic, no gene assigned.
- Hesperetin [extracellular space] <=> Hesperetin [periplasm]. Hesperetin diffusion extracellular to periplasm, no gene assigned.
- Hypoxanthine [extracellular space] <=> Hypoxanthine [periplasm]. Hypoxanthine diffusion extracellular to periplasm, no gene assigned.
- Hypoxanthine [periplasm] => Hypoxanthine [cytosol]. Hypoxanthine transport irreversible, periplasmatic, no gene assigned.
- proton [extracellular space] <=> proton [periplasm]. proton diffusion extracellular to periplasm, no gene assigned.
- ibuprofen acyl glucuronide [extracellular space] <=> ibuprofen acyl glucuronide [periplasm]. ibuprofen acyl glucuronide diffusion extracellular to periplasm, no gene assigned.
- proton [periplasm] + ibuprofen acyl glucuronide [periplasm] => proton [cytosol] + ibuprofen acyl glucuronide [cytosol]. Glucuronate transport in via proton symport ibuprofen acyl glucuronide, periplasmatic, no gene assigned.
- ibuprofen-S [cytosol] => ibuprofen-S [periplasm]. beta-glucuronidase reaction product export ibuprofen-S, periplasmatic, no gene assigned.
- ibuprofen-S [extracellular space] <=> ibuprofen-S [periplasm]. ibuprofen-S diffusion extracellular to periplasm, no gene assigned.
- L-Idonate [extracellular space] <=> L-Idonate [periplasm]. L-Idonate diffusion extracellular to periplasm, no gene assigned.
- proton [periplasm] + L-Idonate [periplasm] <=> proton [cytosol] + L-Idonate [cytosol]. L-idonate transport via proton symport, reversible, periplasmatic (EC 3.6.3), no gene assigned.
- L-isoleucine [extracellular space] <=> L-isoleucine [periplasm]. L-isoleucine diffusion extracellular to periplasm, no gene assigned.
- ATP [cytosol] + Water [cytosol] + L-isoleucine [periplasm] => ADP [cytosol] + proton [cytosol] + L-isoleucine [cytosol] + hydrogenphosphate [cytosol]. L-isoleucine transport via ABC system, periplasmatic, no gene assigned.
- proton [periplasm] + L-isoleucine [periplasm] <=> proton [cytosol] + L-isoleucine [cytosol]. L-isoleucine reversible transport via proton symport, periplasmatic, no gene assigned.
- L-isoleucine [periplasm] + Sodium [periplasm] => L-isoleucine [cytosol] + Sodium [cytosol]. Transport of L-Isoleucine  via Sodium Symport, periplasmatic, no gene assigned.
- Indomethacin Glucuronide [extracellular space] <=> Indomethacin Glucuronide [periplasm]. Indomethacin Glucuronide diffusion extracellular to periplasm, no gene assigned.
- proton [periplasm] + Indomethacin Glucuronide [periplasm] => proton [cytosol] + Indomethacin Glucuronide [cytosol]. Glucuronate transport in via proton symport Indomethacin Glucuronide, periplasmatic, no gene assigned.
- Indomethacin [cytosol] => Indomethacin [periplasm]. beta-glucuronidase reaction product export Indomethacin, periplasmatic, no gene assigned.
- Indomethacin [extracellular space] <=> Indomethacin [periplasm]. Indomethacin diffusion extracellular to periplasm, no gene assigned.
- indole-3-acetate [extracellular space] <=> indole-3-acetate [periplasm]. indole-3-acetate diffusion extracellular to periplasm, no gene assigned.
- proton [periplasm] + indole-3-acetate [periplasm] <=> proton [cytosol] + indole-3-acetate [cytosol]. Indole-3-acetate transport in via proton symport reversible, periplasmatic, no gene assigned.
- Indole [extracellular space] <=> Indole [periplasm]. Indole diffusion extracellular to periplasm, no gene assigned.
- proton [periplasm] + Indole [periplasm] <=> proton [cytosol] + Indole [cytosol]. Indole transport via proton symport, reversible, periplasmatic, no gene assigned.
- Inosine [extracellular space] <=> Inosine [periplasm]. Inosine diffusion extracellular to periplasm, no gene assigned.
- proton [periplasm] + Inosine [periplasm] <=> proton [cytosol] + Inosine [cytosol]. Inosine Transport in via Proton Symport, Reversible, periplasmatic, no gene assigned.
- Indanyl Glucuronide M1 [extracellular space] <=> Indanyl Glucuronide M1 [periplasm]. Indanyl Glucuronide M1 diffusion extracellular to periplasm, no gene assigned.
- proton [periplasm] + Indanyl Glucuronide M1 [periplasm] => proton [cytosol] + Indanyl Glucuronide M1 [cytosol]. Glucuronate transport in via proton symport Indanyl Glucuronide M1, periplasmatic, no gene assigned.
- Indinavir [cytosol] => Indinavir [periplasm]. beta-glucuronidase reaction product export Indinavir, periplasmatic, no gene assigned.
- Indinavir [extracellular space] <=> Indinavir [periplasm]. Indinavir diffusion extracellular to periplasm, no gene assigned.
- Isethionic acid [extracellular space] <=> Isethionic acid [periplasm]. Isethionic acid diffusion extracellular to periplasm, no gene assigned.
- ATP [cytosol] + Water [cytosol] + Isethionic acid [periplasm] => ADP [cytosol] + proton [cytosol] + Isethionic acid [cytosol] + hydrogenphosphate [cytosol]. isethionate transport via ABC system, periplasmatic, no gene assigned.
- Isoniazid [extracellular space] <=> Isoniazid [periplasm]. Isoniazid diffusion extracellular to periplasm, no gene assigned.
- Isoniazid [periplasm] <=> Isoniazid [cytosol]. Isoniazid permease, periplasmatic, no gene assigned.
- Isosorbide 5-Mononitrate 2-Beta-D-Glucuronide [extracellular space] <=> Isosorbide 5-Mononitrate 2-Beta-D-Glucuronide [periplasm]. Isosorbide 5-Mononitrate 2-Beta-D-Glucuronide diffusion extracellular to periplasm, no gene assigned.
- proton [periplasm] + Isosorbide 5-Mononitrate 2-Beta-D-Glucuronide [periplasm] => proton [cytosol] + Isosorbide 5-Mononitrate 2-Beta-D-Glucuronide [cytosol]. Glucuronate transport in via proton symport Isosorbide 5-Mononitrate 2-Beta-D-Glucuronide, periplasmatic, no gene assigned.
- Isosorbide 5-Mononitrate [cytosol] => Isosorbide 5-Mononitrate [periplasm]. beta-glucuronidase reaction product export Isosorbide 5-Mononitrate, periplasmatic, no gene assigned.
- Isosorbide 5-Mononitrate [extracellular space] <=> Isosorbide 5-Mononitrate [periplasm]. Isosorbide 5-Mononitrate  diffusion extracellular to periplasm, no gene assigned.
- Ketoprofen Glucuronide [extracellular space] <=> Ketoprofen Glucuronide [periplasm]. Ketoprofen Glucuronide diffusion extracellular to periplasm, no gene assigned.
- proton [periplasm] + Ketoprofen Glucuronide [periplasm] => proton [cytosol] + Ketoprofen Glucuronide [cytosol]. Glucuronate transport in via proton symport Ketoprofen Glucuronide, periplasmatic, no gene assigned.
- Ketoprofen (2-(3-Benzoylphenyl)Propionic Acid) [cytosol] => Ketoprofen (2-(3-Benzoylphenyl)Propionic Acid) [periplasm]. beta-glucuronidase reaction product export Ketoprofen (2-(3-Benzoylphenyl)Propionic Acid), periplasmatic, no gene assigned.
- Ketoprofen (2-(3-Benzoylphenyl)Propionic Acid) [extracellular space] <=> Ketoprofen (2-(3-Benzoylphenyl)Propionic Acid) [periplasm]. Ketoprofen (2-(3-Benzoylphenyl)Propionic Acid) diffusion extracellular to periplasm, no gene assigned.
- potassium [extracellular space] <=> potassium [periplasm]. potassium diffusion extracellular to periplasm, no gene assigned.
- potassium [periplasm] <=> potassium [cytosol]. potassium transport via uniport reversible (facilitated diffusion), periplasmatic, no gene assigned.
- proton [periplasm] + potassium [cytosol] => proton [cytosol] + potassium [periplasm]. potassium proton antiporter irreversible, periplasmatic, no gene assigned.
- Lactulose [extracellular space] <=> Lactulose [periplasm]. Lactulose diffusion extracellular to periplasm, no gene assigned.
- proton [periplasm] + Lactulose [periplasm] <=> proton [cytosol] + Lactulose [cytosol]. Lactulose transport via proton symport, periplasmatic, no gene assigned.
- D-lactate [extracellular space] <=> D-lactate [periplasm]. D-lactate diffusion extracellular to periplasm, no gene assigned.
- proton [periplasm] + D-lactate [periplasm] <=> proton [cytosol] + D-lactate [cytosol]. D-Lactate Transport via Proton Symport, periplasmatic, no gene assigned.
- L-lactate [extracellular space] <=> L-lactate [periplasm]. L-lactate diffusion extracellular to periplasm, no gene assigned.
- proton [periplasm] + L-lactate [periplasm] <=> proton [cytosol] + L-lactate [cytosol]. L-Lactate Reversible Transport via Proton Symport, periplasmatic, no gene assigned.
- Lactose [extracellular space] <=> Lactose [periplasm]. Lactose diffusion extracellular to periplasm, no gene assigned.
- ATP [cytosol] + Water [cytosol] + Lactose [periplasm] => ADP [cytosol] + proton [cytosol] + Lactose [cytosol] + hydrogenphosphate [cytosol]. lactose transport via ABC system (import), periplasmatic, no gene assigned.
- proton [periplasm] + Lactose [periplasm] <=> proton [cytosol] + Lactose [cytosol]. Lactose transport via proton symport, periplasmatic, no gene assigned.
- L-cysteate(1-) [extracellular space] <=> L-cysteate(1-) [periplasm]. L-cysteate(1-) diffusion extracellular to periplasm, no gene assigned.
- L-cysteate(1-) [periplasm] + ATP [cytosol] + Water [cytosol] => L-cysteate(1-) [cytosol] + ADP [cytosol] + proton [cytosol] + hydrogenphosphate [cytosol]. L-cysteate transport via ABC system, periplasmatic, no gene assigned.
- L-leucine [extracellular space] <=> L-leucine [periplasm]. L-leucine diffusion extracellular to periplasm, no gene assigned.
- ATP [cytosol] + Water [cytosol] + L-leucine [periplasm] => ADP [cytosol] + proton [cytosol] + L-leucine [cytosol] + hydrogenphosphate [cytosol]. L-leucine transport via ABC system, periplasmatic, no gene assigned.
- proton [periplasm] + L-leucine [periplasm] <=> proton [cytosol] + L-leucine [cytosol]. L-leucine reversible transport via proton symport, periplasmatic, no gene assigned.
- L-leucine [periplasm] + Sodium [periplasm] => L-leucine [cytosol] + Sodium [cytosol]. Transport of L-Leucine via Sodium Symport, periplasmatic, no gene assigned.
- Losartan-E3174/ losartan-M6 [cytosol] => Losartan-E3174/ losartan-M6 [periplasm]. beta-glucuronidase reaction product export Losartan-E3174/ losartan-M6, periplasmatic, no gene assigned.
- Losartan-E3174/ losartan-M6 [extracellular space] <=> Losartan-E3174/ losartan-M6 [periplasm]. Losartan-E3174/ losartan-M6 diffusion extracellular to periplasm, no gene assigned.
- Losartan-N1-glucuronide [extracellular space] <=> Losartan-N1-glucuronide [periplasm]. Losartan-N1-glucuronide diffusion extracellular to periplasm, no gene assigned.
- proton [periplasm] + Losartan-N1-glucuronide [periplasm] => proton [cytosol] + Losartan-N1-glucuronide [cytosol]. Glucuronate transport in via proton symport Losartan-N1-glucuronide, periplasmatic, no gene assigned.
- Losartan-M4 (glucuronide derivative) [extracellular space] <=> Losartan-M4 (glucuronide derivative) [periplasm]. Losartan-M4 (glucuronide derivative) diffusion extracellular to periplasm, no gene assigned.
- proton [periplasm] + Losartan-M4 (glucuronide derivative) [periplasm] => proton [cytosol] + Losartan-M4 (glucuronide derivative) [cytosol]. Glucuronate transport in via proton symport Losartan-M4 (glucuronide derivative), periplasmatic, no gene assigned.
- Losartan-N2-glucuronide / Losartan-M7 [extracellular space] <=> Losartan-N2-glucuronide / Losartan-M7 [periplasm]. Losartan-N2-glucuronide / Losartan-M7 diffusion extracellular to periplasm, no gene assigned.
- proton [periplasm] + Losartan-N2-glucuronide / Losartan-M7 [periplasm] => proton [cytosol] + Losartan-N2-glucuronide / Losartan-M7 [cytosol]. Glucuronate transport in via proton symport Losartan-N2-glucuronide / Losartan-M7, periplasmatic, no gene assigned.
- Losartan [cytosol] => Losartan [periplasm]. beta-glucuronidase reaction product export Losartan, periplasmatic, no gene assigned.
- Losartan [extracellular space] <=> Losartan [periplasm]. Losartan diffusion extracellular to periplasm, no gene assigned.
- Maltohexaose [extracellular space] <=> Maltohexaose [periplasm]. Maltohexaose diffusion extracellular to periplasm, no gene assigned.
- ATP [cytosol] + Water [cytosol] + Maltohexaose [periplasm] => ADP [cytosol] + proton [cytosol] + Maltohexaose [cytosol] + hydrogenphosphate [cytosol]. maltohexaose transport via ABC system, periplasmatic, no gene assigned.
- maltotriose [extracellular space] <=> maltotriose [periplasm]. maltotriose diffusion extracellular to periplasm, no gene assigned.
- ATP [cytosol] + Water [cytosol] + maltotriose [periplasm] => ADP [cytosol] + proton [cytosol] + maltotriose [cytosol] + hydrogenphosphate [cytosol]. Maltotriose transport via ABC system, periplasmatic (EC 3.6.3), no gene assigned.
- Maltose [extracellular space] <=> Maltose [periplasm]. Maltose diffusion extracellular to periplasm, no gene assigned.
- ATP [cytosol] + Water [cytosol] + Maltose [periplasm] => ADP [cytosol] + proton [cytosol] + Maltose [cytosol] + hydrogenphosphate [cytosol]. maltose transport via ABC system, periplasmatic (EC 3.6.3.19), no gene assigned.
- Maltose [periplasm] + Phosphoenolpyruvate [cytosol] => Maltose 6-phosphate [cytosol] + Pyruvate [cytosol]. maltose transport via PEP:Pyr PTS, periplasmatic, no gene assigned.
- L-malate [extracellular space] <=> L-malate [periplasm]. (S)-malate(2-) diffusion extracellular to periplasm, no gene assigned.
- 2 proton [periplasm] + L-malate [periplasm] => 2 proton [cytosol] + L-malate [cytosol]. Malate transport via proton symport (2 H), periplasmatic, no gene assigned.
- D-Mannose 6-phosphate [extracellular space] <=> D-Mannose 6-phosphate [periplasm]. D-Mannose 6-phosphate diffusion extracellular to periplasm, no gene assigned.
- D-Mannose 6-phosphate [periplasm] + 2 hydrogenphosphate [cytosol] => D-Mannose 6-phosphate [cytosol] + 2 hydrogenphosphate [periplasm]. Mannose-6-phosphate transport via phosphate antiport, periplasmatic, no gene assigned.
- mannotriose (beta-1,4) [extracellular space] <=> mannotriose (beta-1,4) [periplasm]. mannotriose (beta-1,4) diffusion extracellular to periplasm, no gene assigned.
- ATP [cytosol] + Water [cytosol] + mannotriose (beta-1,4) [periplasm] => ADP [cytosol] + proton [cytosol] + mannotriose (beta-1,4) [cytosol] + hydrogenphosphate [cytosol]. mannotriose transport via ABC transporter, periplasmatic, no gene assigned.
- D-Mannose [extracellular space] <=> D-Mannose [periplasm]. D-Mannose diffusion extracellular to periplasm, no gene assigned.
- ATP [cytosol] + Water [cytosol] + D-Mannose [periplasm] => ADP [cytosol] + proton [cytosol] + D-Mannose [cytosol] + hydrogenphosphate [cytosol]. mannose transport via ABC transporter, periplasmatic, no gene assigned.
- D-Mannose [periplasm] + Phosphoenolpyruvate [cytosol] => D-Mannose 6-phosphate [cytosol] + Pyruvate [cytosol]. D-mannose transport via PEP:Pyr PTS, periplasmatic, no gene assigned.
- Midazolam-Glucuronide [extracellular space] <=> Midazolam-Glucuronide [periplasm]. Midazolam-Glucuronide diffusion extracellular to periplasm, no gene assigned.
- proton [periplasm] + Midazolam-Glucuronide [periplasm] => proton [cytosol] + Midazolam-Glucuronide [cytosol]. Glucuronate transport in via proton symport Midazolam-glucuronide, periplasmatic, no gene assigned.
- Midazolam Glucuronide [extracellular space] <=> Midazolam Glucuronide [periplasm]. Midazolam Glucuronide diffusion extracellular to periplasm, no gene assigned.
- proton [periplasm] + Midazolam Glucuronide [periplasm] => proton [cytosol] + Midazolam Glucuronide [cytosol]. Glucuronate transport in via proton symport Midazolam Glucuronide, periplasmatic, no gene assigned.
- Midazolam [cytosol] => Midazolam [periplasm]. beta-glucuronidase reaction product export Midazolam, periplasmatic, no gene assigned.
- Midazolam [extracellular space] <=> Midazolam [periplasm]. Midazolam diffusion extracellular to periplasm, no gene assigned.
- Melibiose [extracellular space] <=> Melibiose [periplasm]. Melibiose diffusion extracellular to periplasm, no gene assigned.
- proton [periplasm] + Melibiose [periplasm] <=> proton [cytosol] + Melibiose [cytosol]. Melibiose transport in via symport, reversible, periplasmatic, no gene assigned.
- methanol [extracellular space] <=> methanol [periplasm]. methanol diffusion extracellular to periplasm, no gene assigned.
- methanol [periplasm] <=> methanol [cytosol]. Methanol Diffusion, periplasmatic, no gene assigned.
- L-methionyl-L-alanine [extracellular space] <=> L-methionyl-L-alanine [periplasm]. L-methionyl-L-alanine diffusion extracellular to periplasm, no gene assigned.
- ATP [cytosol] + Water [cytosol] + L-methionyl-L-alanine [periplasm] => ADP [cytosol] + proton [cytosol] + L-methionyl-L-alanine [cytosol] + hydrogenphosphate [cytosol]. L-methionyl-L-alanine transport via ABC system, periplasmatic, no gene assigned.
- L-methionine-R-sulfoxide [extracellular space] <=> L-methionine-R-sulfoxide [periplasm]. L-methionine-R-sulfoxide diffusion extracellular to periplasm, no gene assigned.
- ATP [cytosol] + Water [cytosol] + L-methionine-R-sulfoxide [periplasm] => ADP [cytosol] + proton [cytosol] + L-methionine-R-sulfoxide [cytosol] + hydrogenphosphate [cytosol]. L-methionine R-oxide transport via ABC system, periplasmatic, no gene assigned.
- L-Methionine Sulfoxide [extracellular space] <=> L-Methionine Sulfoxide [periplasm]. L-Methionine Sulfoxide diffusion extracellular to periplasm, no gene assigned.
- ATP [cytosol] + Water [cytosol] + L-Methionine Sulfoxide [periplasm] => ADP [cytosol] + proton [cytosol] + L-Methionine Sulfoxide [cytosol] + hydrogenphosphate [cytosol]. L-methionine S-oxide transport via ABC system, periplasmatic, no gene assigned.
- D-Methionine [extracellular space] <=> D-Methionine [periplasm]. D-Methionine diffusion extracellular to periplasm, no gene assigned.
- ATP [cytosol] + Water [cytosol] + D-Methionine [periplasm] => ADP [cytosol] + proton [cytosol] + D-Methionine [cytosol] + hydrogenphosphate [cytosol]. D-methionine transport via ABC system, periplasmatic, no gene assigned.
- L-methionine [extracellular space] <=> L-methionine [periplasm]. L-methionine diffusion extracellular to periplasm, no gene assigned.
- magnesium [extracellular space] <=> magnesium [periplasm]. magnesium diffusion extracellular to periplasm, no gene assigned.
- ATP [cytosol] + Water [cytosol] + magnesium [periplasm] => ADP [cytosol] + proton [cytosol] + magnesium [cytosol] + hydrogenphosphate [cytosol]. magnesium transport via ABC system, periplasmatic, no gene assigned.
- magnesium [cytosol] <=> magnesium [periplasm]. magnesium transport in/out via permease (no H+), periplasmatic, no gene assigned.
- Misonidazole Glucuronide [extracellular space] <=> Misonidazole Glucuronide [periplasm]. Misonidazole Glucuronide diffusion extracellular to periplasm, no gene assigned.
- proton [periplasm] + Misonidazole Glucuronide [periplasm] => proton [cytosol] + Misonidazole Glucuronide [cytosol]. Glucuronate transport in via proton symport Misonidazole Glucuronide, periplasmatic, no gene assigned.
- Misonidazole [cytosol] => Misonidazole [periplasm]. beta-glucuronidase reaction product export Misonidazole, periplasmatic, no gene assigned.
- Misonidazole [extracellular space] <=> Misonidazole [periplasm]. Misonidazole diffusion extracellular to periplasm, no gene assigned.
- Menaquinone 8 [cytosol] <=> Menaquinone 8 [periplasm]. Menaquinone Secretion/ Uptake (Menaquinone 8), periplasmatic, no gene assigned.
- Menaquinone 8 [extracellular space] <=> Menaquinone 8 [periplasm]. Menaquinone 8 diffusion extracellular to periplasm, no gene assigned.
- Mn2+ [extracellular space] <=> Mn2+ [periplasm]. Mn2+ diffusion extracellular to periplasm, no gene assigned.
- proton [periplasm] + Mn2+ [periplasm] => proton [cytosol] + Mn2+ [cytosol]. manganese transport in via proton symport, periplasmatic, no gene assigned.

Subsystem: Transport, periplasmatic